Drug metabolism in Acinetobacter baumannii NIPH 329
Subsystem of AGORA2 Acinetobacter baumannii NIPH 329, a genome-scale metabolic model of Acinetobacter baumannii NIPH 329, version 2.01. It holds 6 reactions and 3 genes.

1. Chloramphenicol Microbiota nitroreduction
   Chloramphenicol + H+ + NADPH <-> H2O + NADP+ + Nitrosochloramphenicol  (cytosol)
   Genes: 1217632.3.1290.peg or 1217632.3.644.peg or 1217632.3.797.peg

2. Cytochrome Cbb3 oxidase (Ubiquinol), periplasmatic
   4 H+ [cytosol] + 0.5 O2 [cytosol] + Ubiquinol-8 [cytosol] -> H2O [cytosol] + 4 H+ [periplasm] + Ubiquinone-8 [cytosol]

3. Clonazepam Microbiota nitroreduction
   Clonazepam + 3 H+ + 3 NADPH <-> 7-Aminoclonazepam + 2 H2O + 3 NADP+  (cytosol)
   Genes: 1217632.3.1290.peg or 1217632.3.644.peg or 1217632.3.797.peg

4. H+/K+ Gastric/Non-Gastric P-ATPase And ABC ATPase, periplasmatic, EC 3.6.3.10, 3.6.3.12
   ATP [cytosol] + H2O [cytosol] + potassium [periplasm] -> ADP [cytosol] + H+ [periplasm] + potassium [cytosol] + phosphate [cytosol]

5. Nitrazepam Microbiota nitroreduction
   3 H+ + 3 NADPH + Nitrazepam, Benzalin, Neozepam <-> 7-Amino Nitrozepam + 2 H2O + 3 NADP+  (cytosol)
   Genes: 1217632.3.1290.peg or 1217632.3.644.peg or 1217632.3.797.peg

6. NAD(P) transhydrogenase, periplasmatic, EC 1.6.1.1
   2 H+ [periplasm] + NADH [cytosol] + NADP+ [cytosol] -> 2 H+ [cytosol] + NAD+ [cytosol] + NADPH [cytosol]

Genes: 1217632.3.1290.peg, 1217632.3.644.peg, 1217632.3.797.peg